One subsystem of miBC2022_Adlercreutzia_agrestimuris_DSM109821-draft (thh32/MiMiC2), a genome-scale metabolic model of an organism or community that the file does not name: 11 reactions and 12 genes.

reaction | equation | compartment | EC | gene rule | PMID
(S)-malate:NAD+ oxidoreductase | NAD + L-Malate <-> H+ + NADH + Oxaloacetate | cytosol | 1.1.1.37 | NODE_2_length_567955_cov_523.335866_443780_444694 | -
citrate hydroxymutase | Citrate <-> Isocitrate | cytosol | 4.2.1.3, 4.2.1.4 | NODE_4_length_266613_cov_517.360375_961_3630 | -
isocitrate hydro-lyase (cis-aconitate-forming) | Isocitrate <-> H2O + cis-Aconitate | cytosol | 4.2.1.3, 4.2.1.4 | NODE_4_length_266613_cov_517.360375_961_3630 | -
citrate hydro-lyase (cis-aconitate-forming) | Citrate <-> H2O + cis-Aconitate | cytosol | 4.2.1.3, 4.2.1.4 | NODE_4_length_266613_cov_517.360375_961_3630 | -
isocitrate hydro-lyase (cis-aconitate-forming) | D-threo-Isocitric acid <-> H2O + cis-Aconitate | cytosol | 4.2.1.3, 4.2.1.4 | NODE_4_length_266613_cov_517.360375_961_3630 | -
isocitrate hydro-lyase (cis-aconitate-forming) | D-erythro-Isocitric acid <-> H2O + cis-Aconitate | cytosol | 4.2.1.3, 4.2.1.4 | NODE_4_length_266613_cov_517.360375_961_3630 | -
rxn11735 | ATP + 2-Oxoglutarate + H2CO3 -> H+ + ADP + Phosphate + Oxalosuccinate | cytosol | 6.4.1.7 | (NODE_1_length_816679_cov_539.332728_279639_280967 or NODE_2_length_567955_cov_523.335866_93301_94641) and NODE_2_length_567955_cov_523.335866_91433_93217 | -
citrate hydroxymutase | Citrate <-> D-threo-Isocitric acid | cytosol | 4.2.1.3, 4.2.1.4 | NODE_4_length_266613_cov_517.360375_961_3630 | -
citrate hydroxymutase | Citrate <-> D-erythro-Isocitric acid | cytosol | 4.2.1.3, 4.2.1.4 | NODE_4_length_266613_cov_517.360375_961_3630 | -
pyruvate ferredoxin oxidoreductase | CO2 + H+ + Acetyl-CoA + 2 Reducedferredoxin <-> Pyruvate + CoA + 2 Oxidizedferredoxin | cytosol | 1.2.7.1 | (NODE_1_length_816679_cov_539.332728_41152_37604 or NODE_4_length_266613_cov_517.360375_175072_178590) and NODE_2_length_567955_cov_523.335866_20561_21733 and NODE_2_length_567955_cov_523.335866_21757_22659 | -
2-oxobutanoate:ferredoxin 2-oxidoreductase (CoA-propionylating) | CoA + 2-Oxobutyrate + 2 Oxidizedferredoxin -> CO2 + H+ + Propionyl-CoA + 2 Reducedferredoxin | cytosol | 1.2.7.7 | (NODE_1_length_816679_cov_539.332728_41152_37604 or NODE_4_length_266613_cov_517.360375_175072_178590) and NODE_2_length_567955_cov_523.335866_21835_22665 and NODE_2_length_567955_cov_523.335866_20561_21733 and NODE_3_length_287758_cov_510.490171_68494_69537 and NODE_3_length_287758_cov_510.490171_69567_70295 | -

Genes: NODE_2_length_567955_cov_523.335866_443780_444694, NODE_4_length_266613_cov_517.360375_961_3630, NODE_1_length_816679_cov_539.332728_41152_37604, NODE_4_length_266613_cov_517.360375_175072_178590, NODE_2_length_567955_cov_523.335866_20561_21733, NODE_2_length_567955_cov_523.335866_21757_22659, NODE_2_length_567955_cov_523.335866_21835_22665, NODE_3_length_287758_cov_510.490171_68494_69537, NODE_3_length_287758_cov_510.490171_69567_70295, NODE_1_length_816679_cov_539.332728_279639_280967, NODE_2_length_567955_cov_523.335866_93301_94641, NODE_2_length_567955_cov_523.335866_91433_93217

Subsystem: reductive TCA cycle II